RA2 (SystemsBioinformatics/pub-data): Tyrosine metabolism
Organism: Pseudomonas putida KT2440
27 reactions and 26 genes.

- L-Tyrosine <-> CO2 + Tyramine in the system. L-tyrosine carboxy-lyase (tyramine-forming) (EC 4.1.1.25, 4.1.1.28), encoded by PP_2552.
- H2O + Oxygen + Tyramine -> Ammonia + Hydrogen peroxide + 4-Hydroxyphenylacetaldehyde in the system. Tyramine:oxygen oxidoreductase(deaminating)(flavin-containing) (EC 1.4.3.4, 1.4.3.21, 1.4.9.2), encoded by PP_4983 or PP_4155.
- H2O + NAD+ + 4-Hydroxyphenylacetaldehyde <-> NADH + H+ + 4-Hydroxyphenylacetate in the system. 4-Hydroxyphenylacetaldehyde:NAD+ oxidoreductase (EC 1.2.1.5, 1.2.1.29, 1.2.1.53), encoded by PP_5120.
- H2O + NADP+ + 4-Hydroxyphenylacetaldehyde <-> NADPH + H+ + 4-Hydroxyphenylacetate in the system. 4-Hydroxyphenylacetaldehyde:NADP+ oxidoreductase (EC 1.2.1.5), encoded by PP_5120.
- 3,4-Dihydroxy-L-phenylalanine <-> CO2 + Dopamine in the system. 3,4-Dihydroxy-L-phenylalanine carboxy-lyase (EC 4.1.1.25, 4.1.1.28), encoded by PP_2552.
- H2O + Oxygen + Dopamine <-> Ammonia + Hydrogen peroxide + 3,4-Dihydroxyphenylacetaldehyde in the system. 4-(2-Aminoethyl)-1,2-benzenediol:oxygen oxidoreductase(deaminating)(flavin-containing) (EC 1.4.3.4, 1.4.3.21, 1.4.9.2), encoded by PP_4983 or PP_4155.
- H2O + NAD+ + 3,4-Dihydroxyphenylacetaldehyde <-> NADH + H+ + 3,4-Dihydroxyphenylacetate in the system. 3,4-Dihydroxyphenylacetaldehyde:NAD+ oxidoreductase (EC 1.2.1.5, 1.2.1.29), encoded by PP_5120.
- H2O + NADP+ + 3,4-Dihydroxyphenylacetaldehyde <-> NADPH + H+ + 3,4-Dihydroxyphenylacetate in the system. 3,4-Dihydroxyphenylacetaldehyde:NADP+ oxidoreductase (EC 1.2.1.5), encoded by PP_5120.
- Oxygen + Homogentisate <-> 4-Maleylacetoacetate in the system. Homogentisate:oxygen 1,2-oxidoreductase (decyclizing) (EC 1.13.11.5), encoded by PP_4621.
- 4-Maleylacetoacetate <-> 4-Fumarylacetoacetate in the system. 4-Maleylacetoacetate cis-trans-isomerase (EC 5.2.1.2), encoded by PP_4619.
- Fumarate + Acetoacetate <-> H2O + 4-Fumarylacetoacetate in the system. 4-fumarylacetoacetate fumarylhydrolase (EC 3.7.1.2), encoded by PP_4620 or PP_3205.
- H2O + Oxygen + L-Noradrenaline <-> Ammonia + Hydrogen peroxide + 3,4-Dihydroxymandelaldehyde in the system. 4-[(1R)-2-Amino-1-hydroxyethyl]-1,2-benzenediol:oxygen oxidoreductase(deaminating)(flavin-containing) (EC 1.4.3.4), encoded by PP_4983 or PP_4155.
- H2O + Oxygen + L-Adrenaline <-> Hydrogen peroxide + Methylamine + 3,4-Dihydroxymandelaldehyde in the system. 4-[(1R)-1-Hydroxy-2-(methylamino)ethyl]-1,2-benzenediol:oxygen oxidoreductase(deaminating)(flavin-containing) (EC 1.4.3.4), encoded by PP_4983 or PP_4155.
- H2O + Oxygen + L-Metanephrine <-> Hydrogen peroxide + Methylamine + 3-Methoxy-4-hydroxyphenylglycolaldehyde in the system. L-Metanephrine:oxygen oxidoreductase (deaminating) (flavin-containing) (EC 1.4.3.4), encoded by PP_4983 or PP_4155.
- H2O + NAD+ + 3-Methoxy-4-hydroxyphenylglycolaldehyde <-> NADH + H+ + 3-Methoxy-4-hydroxymandelate in the system. 3-Methoxy-4-hydroxyphenylglycolaldehyde:NAD+ oxidoreductase (EC 1.2.1.5), encoded by PP_5120.
- H2O + NADP+ + 3-Methoxy-4-hydroxyphenylglycolaldehyde <-> NADPH + H+ + 3-Methoxy-4-hydroxymandelate in the system. 3-Methoxy-4-hydroxyphenylglycolaldehyde:NADP+ oxidoreductase (EC 1.2.1.5), encoded by PP_5120.
- H2O + Oxygen + L-Normetanephrine <-> Ammonia + Hydrogen peroxide + 3-Methoxy-4-hydroxyphenylglycolaldehyde in the system. L-Normetanephrine:oxygen oxidoreductase (deaminating) (copper-containing) (EC 1.4.3.4), encoded by PP_4983 or PP_4155.
- NAD+ + 3,4-Dihydroxyphenylethyleneglycol <-> NADH + H+ + 3,4-Dihydroxymandelaldehyde in the system. 3,4-dihydroxyphenylethyleneglycol:NAD+ oxidoreductase (EC 1.1.1.1), encoded by PP_1616 or PP_3839 or PP_5210 or PP_2988 or PP_4760 or PP_2803 or PP_2682 or PP_2049 or PP_2426.
- H2O + NAD+ + 3,4-Dihydroxymandelaldehyde <-> NADH + H+ + 3,4-Dihydroxymandelate in the system. 3,4-Dihydroxymandelaldehyde:NAD+ oxidoreductase (EC 1.2.1.5), encoded by PP_5120.
- H2O + NADP+ + 3,4-Dihydroxymandelaldehyde <-> NADPH + H+ + 3,4-Dihydroxymandelate in the system. 3,4-Dihydroxymandelaldehyde:NADP+ oxidoreductase (EC 1.2.1.5), encoded by PP_5120.
- Caffeoyl-CoA + 3-(3,4-Dihydroxyphenyl)lactate -> CoA + Rosmarinate in the system. caffeoyl-CoA:3-(3,4-dihydroxyphenyl)lactate 2'-O-caffeoyltransferase (EC 2.3.1.140), encoded by PP_4006.
- Maleylpyruvate <-> 3-Fumarylpyruvate in the system. 3-Maleylpyruvate cis-trans-isomerase (EC 5.2.1.2, 5.2.1.4), encoded by PP_4619.
- H2O + 3-Fumarylpyruvate <-> Pyruvate + Fumarate in the system. 3-fumarylpyruvate fumarylhydrolase (EC 3.7.1.5, 3.7.1.20), encoded by PP_1709 or PP_5153.
- H2O + NAD+ + 2-Hydroxy-5-carboxymethylmuconate semialdehyde <-> NADH + H+ + 5-Carboxymethyl-2-hydroxymuconate in the system. 5-carboxymethyl-2-hydroxymuconic-semialdehyde:NAD+ oxidoreductase (EC 1.1.1.312, 1.2.1.60), encoded by PP_2487 or PP_3646 or PP_1948 or PP_5372 or PP_2694 or PP_5258.
- H2O + Oxygen + 3-Methoxytyramine <-> Ammonia + Hydrogen peroxide + 3-Methoxy-4-hydroxyphenylacetaldehyde in the system. 3-Methoxytyramine:oxygen oxidoreductase (deaminating) (copper-containing) (EC 1.4.3.4), encoded by PP_4983 or PP_4155.
- H2O + NAD+ + 3-Methoxy-4-hydroxyphenylacetaldehyde <-> NADH + H+ + Homovanillate in the system. 3-Methoxy-4-hydroxyphenylacetaldehyde:NAD+ oxidoreductase (EC 1.2.1.5), encoded by PP_5120.
- H2O + NADP+ + 3-Methoxy-4-hydroxyphenylacetaldehyde <-> NADPH + H+ + Homovanillate in the system. 3-Methoxy-4-hydroxyphenylacetaldehyde:NADP+ oxidoreductase (EC 1.2.1.5), encoded by PP_5120.

Genes: PP_2552, PP_1709, PP_5153, PP_4620, PP_3205, PP_4983, PP_4155, PP_4621, PP_5120, PP_4619, PP_4006, PP_2487, PP_3646, PP_1948, PP_5372, PP_2694, PP_5258, PP_1616, PP_3839, PP_5210, PP_2988, PP_4760, PP_2803, PP_2682, PP_2049, PP_2426